1852390.3 (emmamglass/ProbioticsAndWomensHealth): Purine metabolism
Organism: Corynebacterium fournieri
73 reactions and 87 genes.
The model file names no subsystems; reactions are grouped by the subsystem or pathway that their identifiers have in BiGG, VMH, KEGG or MetaCyc, so a group may be only a fragment of its pathway.
Gene identifiers with a prefix, such as cuv:CUREI_08850, appear to be sequence matches in KEGG and can belong to other species.

1. ATP:IDP phosphotransferase, EC 2.7.4.6
   IDP + ATP ⇌ ITP + ADP  (cytosol)
   Genes: cuv:CUREI_08850

2. Inosine 5'-triphosphate pyrophosphohydrolase, EC 3.6.1.-, 3.6.1.19, 3.6.1.8
   H2O + ITP → PPi + 2 H+ + IMP  (cytosol)
   Genes: cuv:CUREI_08495 or cuv:CUREI_09150 or cst:CLOST_0588

3. 5'-AMP nucleotidase, EC 3.1.3.5, 3.1.3.99
   IMP + H2O ⇌ Inosine + Phosphate  (cytosol)
   Genes: mih:BJP65_10625 or cuv:CUREI_06715 or cgv:CGLAU_04685 or blj:BLD_0036 or kpl:KPaMU14_01875 or ibu:IB211_02952c or grc:GI584_21575

4. Inosinase, EC 3.2.2.1, 3.2.2.2
   H2O + Inosine ⇌ HYXN + beta-D-Ribofuranose  (cytosol)
   Genes: cuv:CUREI_04815 or csan:E3227_08275 or cuv:CUREI_08345

5. Hypoxanthine Phosphoribosyltransferase, EC 2.4.2.8
   PRPP + HYXN → PPi + H+ + IMP  (cytosol)
   Genes: cuv:CUREI_09810

6. IMP dehydrogenase, EC 1.1.1.205
   H2O + NAD + IMP ⇌ NADH + H+ + XMP  (cytosol)
   Genes: cuv:CUREI_01930 or cuv:CUREI_01935

7. Xanthosine 5'-Phosphate Phosphohydrolase, EC 3.1.3.5
   XMP + H2O → Xanthosine + Phosphate  (cytosol)
   Genes: mih:BJP65_10625 or cuv:CUREI_06715 or cgv:CGLAU_04685 or blj:BLD_0036 or kpl:KPaMU14_01875 or ibu:IB211_02952c or grc:GI584_21575

8. RXN0-363, EC 3.2.2.1, 3.2.2.8
   H2O + Xanthosine ⇌ D-Ribose + XAN  (cytosol)
   Genes: cuv:CUREI_04815 or csan:E3227_08275 or cuv:CUREI_08345

9. Xmp:Pyrophosphate Phosphoribosyltransferase, EC 2.4.2.22, 2.4.2.8
   PRPP + XAN → PPi + H+ + XMP  (cytosol)
   Genes: cuv:CUREI_09810

10. Gmp Synthetase, EC 6.3.4.1, 6.3.5.2
   ATP + NH3 + XMP → PPi + AMP + 3 H+ + GMP  (cytosol)
   Genes: cuv:CUREI_01940 or cuv:CUREI_06295

11. 5'-AMP nucleotidase, EC 3.1.3.5
   H2O + GMP ⇌ Guanosine + Phosphate  (cytosol)
   Genes: mih:BJP65_10625 or cuv:CUREI_06715 or cgv:CGLAU_04685 or blj:BLD_0036 or kpl:KPaMU14_01875 or ibu:IB211_02952c or grc:GI584_21575

12. Guanosine ribohydrolase, EC 3.2.2.1
   H2O + Guanosine ⇌ Guanine + beta-D-Ribofuranose  (cytosol)
   Genes: cuv:CUREI_04815 or csan:E3227_08275 or cuv:CUREI_08345

13. Diphosphate 5-Phospho-Alpha-D-Ribosyltransferase, EC 2.4.2.22, 2.4.2.7, 2.4.2.8
   Guanine + PRPP → GMP + PPi + H+  (cytosol)
   Genes: syf:Synpcc7942_2454 or cuv:CUREI_09810 or cuv:CUREI_06725

14. Guanylate Kinase, EC 2.7.4.8
   ATP + H+ + GMP ⇌ ADP + GDP  (cytosol)
   Genes: cuv:CUREI_06550 or plak:A1s21155_03550

15. N-Ribosyladenine Ribohydrolase, EC 3.2.2.1, 3.2.2.7
   H2O + Adenosine ⇌ Adenine + beta-D-Ribofuranose  (cytosol)
   Genes: cuv:CUREI_04815 or csan:E3227_08275 or cuv:CUREI_08345

16. ADENPRIBOSYLTRAN-RXN, EC 2.4.2.7, 2.4.2.8
   PRPP + Adenine → PPi + AMP + H+  (cytosol)
   Genes: syf:Synpcc7942_2454 or cuv:CUREI_09810 or cuv:CUREI_06725

17. Amp Phosphoribohydrolase, EC 3.2.2.4
   H2O + AMP ⇌ alpha-D-Ribose 5-phosphate + Adenine  (cytosol)
   Genes: cuv:CUREI_00280 or ksd:KS2013_1280

18. GMP synthase, EC 6.3.5.2
   H2O + ATP + L-Glutamine + XMP → PPi + AMP + L-Glutamate + 3 H+ + GMP  (cytosol)
   Genes: cuv:CUREI_01940 or cuv:CUREI_06295

19. ADENYLOSUCCINATE-SYNTHASE-RXN, EC 6.3.4.4
   GTP + L-Aspartate + IMP → Adenylosuccinate + Phosphate + GDP + 2 H+  (cytosol)
   Genes: cuv:CUREI_10025

20. 6-N-(1,2-dicarboxyethyl)AMP AMP-lyase, EC 4.3.2.2
   Adenylosuccinate ⇌ AMP + Fumarate  (cytosol)
   Genes: cuv:CUREI_09600

21. 6-N-(1,2-Dicarboxyethyl)Amp Amp-Lyase, EC 4.3.2.2
   SAICAR ⇌ Fumarate + AICAR  (cytosol)
   Genes: cuv:CUREI_09600

22. 10-Formyltetrahydrofolate:5'-phosphoribosyl-5-amino-4-, EC 2.1.2.3
   10-Formyltetrahydrofolate + AICAR ⇌ FAICAR + Tetrahydrofolate  (cytosol)
   Genes: cuv:CUREI_03675

23. Phosphoribosylglycinamide Formyltransferase, EC 2.1.2.2
   10-Formyltetrahydrofolate + GAR ⇌ H+ + Tetrahydrofolate + N-Formyl-GAR  (cytosol)
   Genes: cuv:CUREI_10020 or cuv:CUREI_03670

24. Phosphoribosylformylglycinamidine Synthase, EC 6.3.5.3
   H2O + ATP + L-Glutamine + N-Formyl-GAR → ADP + Phosphate + L-Glutamate + H+ + 5'-Phosphoribosylformylglycinamidine  (cytosol)
   Genes: opr:Ocepr_0685 or taci:TDSAC_1210

25. Phosphoribosylformylglycinamidine Cyclo-Ligase, EC 6.3.3.1
   5'-Phosphoribosylformylglycinamidine + ATP ⇌ AIR + ADP + Phosphate + H+  (cytosol)
   Genes: cuv:CUREI_09525

26. 5-Amino-1-(5-Phospho-D-Ribosyl)Imidazole:Carbon-Dioxide Ligase (Adp-Forming), EC 6.3.4.18
   ATP + H2CO3 + AIR → 5-phosphoribosyl-5-carboxyaminoimidazole + ADP + Phosphate + 2 H+  (cytosol)
   Genes: cuv:CUREI_02340

27. 1-(5-Phospho-D-ribosyl)-5-amino-4-imidazolecarboxylate carboxy-lyase, EC 4.1.1.21
   5'-Phosphoribosyl-4-carboxy-5-aminoimidazole + H+ ⇌ CO2 + AIR  (cytosol)

28. IMP 1,2-hydrolase (decyclizing), EC 2.1.2.3, 3.5.4.10
   FAICAR → H2O + IMP  (cytosol)
   Genes: cuv:CUREI_03675

29. ATP:ADP phosphatransferase
   →
   Genes: cuv:CUREI_08850 Closed in the default model.

30. Gdp Phosphotransferase, EC 2.7.4.6
   GDP + ATP ⇌ ADP + GTP  (cytosol)
   Genes: cuv:CUREI_08850

31. Atp:Didp Phosphotransferase, EC 2.7.4.6
   dIDP + ATP ⇌ dITP + ADP  (cytosol)
   Genes: cuv:CUREI_08850

32. 2'-Deoxyinosine-5'-triphosphate pyrophosphohydrolase, EC 3.6.1.-, 3.6.1.19
   H2O + dITP → dIMP + PPi + 2 H+  (cytosol)
   Genes: cuv:CUREI_08495 or cuv:CUREI_09150 or cst:CLOST_0588

33. 1-(5'-Phosphoribosyl)-5-Amino-4-Imidazolecarboxamide:Pyrophosphate Phosphoribosyltransferase, EC 2.4.2.7
   5-Amino-4-imidazolecarboxyamide + PRPP → AICAR + PPi + H+  (cytosol)
   Genes: syf:Synpcc7942_2454 or cuv:CUREI_06725

34. Phosphoribosylaminoimidazole-Succinocarboxamide Synthetase, EC 6.3.2.6
   5'-Phosphoribosyl-4-carboxy-5-aminoimidazole + ATP + L-Aspartate → SAICAR + ADP + Phosphate + 2 H+  (cytosol)
   Genes: cuv:CUREI_09590 or pra:PALO_01055

35. 5'-Nucleotidase, EC 3.1.3.5
   H2O + AMP → Adenosine + Phosphate  (cytosol)
   Genes: mih:BJP65_10625 or cuv:CUREI_06715 or cgv:CGLAU_04685 or blj:BLD_0036 or kpl:KPaMU14_01875 or ibu:IB211_02952c or grc:GI584_21575

36. 2'-Deoxyadenosine 5'-monophosphate phosphohydrolase, EC 3.1.3.5
   dAMP + H2O → Deoxyadenosine + Phosphate  (cytosol)
   Genes: mih:BJP65_10625 or cuv:CUREI_06715 or cgv:CGLAU_04685 or blj:BLD_0036 or kpl:KPaMU14_01875 or ibu:IB211_02952c or grc:GI584_21575

37. Adenylate Cyclase, Nucleus, EC 4.6.1.1
   ATP → cAMP + PPi + H+  (cytosol)
   Genes: lfs:HFV01_24045 or cuv:CUREI_00830 or fre:Franean1_6440 or aba:Acid345_2395 or fri:FraEuI1c_6737 or arp:NIES39_E02730 or ter:Tery_3412 or bof:FQV39_14950 or noh:G5V57_28390

38. Adenosine 3',5'-Phosphate 5'-Nucleotidohydrolase, Nucleus, EC 3.1.4.17, 3.1.4.53
   H2O + cAMP → AMP + H+  (cytosol)
   Genes: nal:B005_3020

39. Guanylate Cyclase, Nucleus, EC 4.6.1.1, 4.6.1.2
   GTP → cGMP + PPi + H+  (cytosol)
   Genes: lfs:HFV01_24045 or cuv:CUREI_00830 or fre:Franean1_6440 or aba:Acid345_2395 or fri:FraEuI1c_6737 or arp:NIES39_E02730 or ter:Tery_3412 or bof:FQV39_14950 or noh:G5V57_28390

40. Sulfate Adenylyltransferase, EC 2.7.7.4
   APS + PPi → Sulfate + ATP  (cytosol)
   Genes: alus:STSP2_00020 or cuv:CUREI_10185 or rpc:RPC_4017 or cuv:CUREI_10180 or xau:Xaut_1400 or bbt:BBta_6984 or brk:CWS35_01960 or pht:BLM14_12880

41. Adenylylsulfate Kinase, EC 2.7.1.25
   ATP + APS ⇌ 3-phosphoadenylylsulfate + ADP + H+  (cytosol)
   Genes: alus:STSP2_00020 or rpc:RPC_4017 or xau:Xaut_1400 or bbt:BBta_6984 or brk:CWS35_01960 or pht:BLM14_12880

42. 3.6.4.9-RXN, EC 3.6.1.15, 3.6.1.3, 3.6.1.5
   H2O + ATP → ADP + Phosphate + H+  (cytosol)
   Genes: mana:MAMMFC1_02834 or psl:Psta_3528 or aaxa:NCTC10138_00241 or cmd:B841_12305 or cuv:CUREI_05185 or cfn:CFAL_07835 or ofo:BRW83_1753 or iva:Isova_2872 or rub:GBA63_18945 or cuv:CUREI_10955 or mhw:ACT01_02145 or cuv:CUREI_10610

43. P1,P4-Bis(5'-nucleosyl)-tetraphosphate nucleotidohydrolase, EC 3.6.1.17
   XppppX + H2O → XTP + H+ + XMP  (cytosol)
   Genes: rch:RUM_04020 or tth:TT_C1859

44. XTP pyrophosphohydrolase, EC 3.6.1.-, 3.6.1.19, 3.6.1.66
   XTP + H2O → PPi + 2 H+ + XMP  (cytosol)
   Genes: cuv:CUREI_08495 or cuv:CUREI_09150 or cst:CLOST_0588

45. Bis(5'-Nucleosyl)-Tetraphosphatase (Asymmetrical), EC 3.6.1.17
   GppppG + H2O → GTP + H+ + GMP  (cytosol)
   Genes: rch:RUM_04020 or tth:TT_C1859

46. GTP diphosphohydrolase (diphosphate-forming), EC 3.6.1.19, 3.6.1.8
   H2O + GTP → PPi + 2 H+ + GMP  (cytosol)
   Genes: cuv:CUREI_08495 or cuv:CUREI_09150 or cst:CLOST_0588

47. Adp-Ribose Pyrophosphatase, EC 3.6.1.-, 3.6.1.13, 3.6.1.21
   ADPribose + H2O → AMP + 2 H+ + ribose-5-phosphate  (cytosol)
   Genes: tpz:Tph_c16130

48. Gtp Diphosphokinase, EC 2.7.6.5
   ATP + GTP ⇌ AMP + 2 H+ + Guanosine 5'-triphosphate,3'-diphosphate  (cytosol)
   Genes: artp:E5206_06395 or tbw:NCTC13354_00154 or cuv:CUREI_06720

49. Guanosine-5'-Triphosphate,3'-Diphosphate Pyrophosphatase, EC 3.6.1.11, 3.6.1.40
   Guanosine 5'-triphosphate,3'-diphosphate + H2O → Guanosine 3',5'-bis(diphosphate) + Phosphate + H+  (cytosol)
   Genes: ckp:ckrop_0553 or cuv:CUREI_01035 or cuv:CUREI_08440

50. Guanosine-3',5'-bis(diphosphate) 3'-pyrophosphohydrolase, EC 3.1.7.2
   H2O + Guanosine 3',5'-bis(diphosphate) → PPi + GDP  (cytosol)
   Genes: tbw:NCTC13354_00154 or cuv:CUREI_06720

51. APS:ATP adenylyltransferase, EC 2.7.7.53
   ATP + APS → Sulfate + H+ + AppppA  (cytosol)
   Genes: cuv:CUREI_06785 or thm:CL1_0673

52. P1,P4-Bis(5'-Adenosyl)-Tetraphosphate Adenylohydrolase, EC 3.6.1.17, 3.6.1.61
   AppppA + H2O ⇌ ATP + AMP + H+  (cytosol)
   Genes: rch:RUM_04020 or tth:TT_C1859

53. ADP:ATP adenylyltransferase, EC 2.7.7.53
   ATP + ADP → Phosphate + H+ + AppppA  (cytosol)
   Genes: cuv:CUREI_06785 or thm:CL1_0673

54. Atp:Damp Phosphotransferase, EC 2.7.4.11, 2.7.4.3
   ATP + H+ + dAMP ⇌ ADP + dADP  (cytosol)
   Genes: cuv:CUREI_01730

55. Dadp Phosphotransferase, EC 2.7.4.6
   dADP + ATP ⇌ dATP + ADP  (cytosol)
   Genes: cuv:CUREI_08850

56. dATP:pyruvate 2-O-phosphotransferase, EC 2.7.1.40
   Phosphoenolpyruvate + H+ + dADP ⇌ Pyruvate + dATP  (cytosol)
   Genes: cuv:CUREI_07690

57. GTP:pyruvate 2-O-phosphotransferase, EC 2.7.1.40
   GDP + Phosphoenolpyruvate + H+ ⇌ Pyruvate + GTP  (cytosol)
   Genes: cuv:CUREI_07690

58. dATP:pyruvate O2-phosphotransferase, EC 2.7.1.40
   Phosphoenolpyruvate + H+ + dGDP ⇌ Pyruvate + dGTP  (cytosol)
   Genes: cuv:CUREI_07690

59. Dgdp Phosphotransferase, EC 2.7.4.6
   dGDP + ATP ⇌ dGTP + ADP  (cytosol)
   Genes: cuv:CUREI_08850

60. 2'-Deoxyguanosine 5'-triphosphate diphosphohydrolase, EC 3.6.1.-, 3.6.1.19
   H2O + dGTP → PPi + 2 H+ + dGMP  (cytosol)
   Genes: cuv:CUREI_08495 or cuv:CUREI_09150 or cst:CLOST_0588

61. 2'-Deoxyguanosine 5'-monophosphate phosphohydrolase, EC 3.1.3.5
   dGMP + H2O → Deoxyguanosine + Phosphate  (cytosol)
   Genes: mih:BJP65_10625 or cuv:CUREI_06715 or cgv:CGLAU_04685 or blj:BLD_0036 or kpl:KPaMU14_01875 or ibu:IB211_02952c or grc:GI584_21575

62. dGTP triphosphohydrolase, EC 3.1.5.1
   H2O + dGTP ⇌ Triphosphate + Deoxyguanosine + H+  (cytosol)
   Genes: cuv:CUREI_08540

63. Dgmp Phosphotransferase, EC 2.7.4.12, 2.7.4.8
   ATP + H+ + dGMP ⇌ ADP + dGDP  (cytosol)
   Genes: cuv:CUREI_06550 or plak:A1s21155_03550

64. 2'-Deoxyguanosine 5'-diphosphate:oxidized-thioredoxin, EC 1.17.4.1
   GDP + trdrd ⇌ H2O + dGDP + trdox  (cytosol)
   Genes: pzi:CWO85_01355 or cuv:CUREI_09210 or cuv:CUREI_09220

65. 2'-Deoxyadenosine 5'-diphosphate:oxidized-thioredoxin, EC 1.17.4.1
   ADP + trdrd ⇌ H2O + dADP + trdox  (cytosol)
   Genes: pzi:CWO85_01355 or cuv:CUREI_09210 or cuv:CUREI_09220

66. Adenylokinase, EC 2.7.4.3
   ATP + AMP + H+ ⇌ 2 ADP  (cytosol)
   Genes: cuv:CUREI_01730

67. Glutamine Ribosylpyrophosphate 5-Phosphate Amidotransferase, EC 2.4.2.14
   H2O + L-Glutamine + PRPP → PPi + L-Glutamate + H+ + 5-Phosphoribosylamine  (cytosol)
   Genes: cii:CIMIT_09995 or cgv:CGLAU_10480

68. Phosphoribosylglycinamide Synthetase, EC 6.3.4.13
   5-Phosphoribosylamine + ATP + Glycine → GAR + ADP + Phosphate + H+  (cytosol)
   Genes: cuv:CUREI_09605

69. 5-carboxyamino-1-(5-phospho-D-ribosyl)imidazole carboxymutase, EC 5.4.99.18
   5'-Phosphoribosyl-4-carboxy-5-aminoimidazole → 5-phosphoribosyl-5-carboxyaminoimidazole + H+  (cytosol)
   Genes: cuv:CUREI_02345

70. 2',3'-Cyclic GMP 3'-nucleotidohydrolase, EC 3.1.4.16
   2',3'-Cyclic GMP + H2O ⇌ Gp + H+  (cytosol)
   Genes: ibu:IB211_02952c or grc:GI584_21575

71. 3'-nucleotidase (GMP), EC 3.1.3.6
   H2O + Gp → Phosphate + Guanosine  (cytosol)
   Genes: ibu:IB211_02952c or grc:GI584_21575

72. 2',3'-Cyclic AMP 3'-nucleotidohydrolase, EC 3.1.4.16
   2',3'-Cyclic AMP + H2O ⇌ 3'-AMP + H+  (cytosol)
   Genes: ibu:IB211_02952c or grc:GI584_21575

73. 3'-Adenosine monophosphate phosphohydrolase, EC 3.1.3.6
   H2O + 3'-AMP → Phosphate + Adenosine  (cytosol)
   Genes: ibu:IB211_02952c or grc:GI584_21575